Methionine and cysteine metabolism in Escherichia coli KTE9
Subsystem of AGORA2 Escherichia coli KTE9, a genome-scale metabolic model of Escherichia coli KTE9, version 2.01. It holds 30 reactions and 41 genes.

1. homoserine O-succinyltransferase (HSST), EC 2.3.1.46
   L-homoserine + Succinyl-CoA → CoA + O-Succinyl-L-homoserine  (cytosol)
   Genes: 1169329.3.247.peg
   MetaNetX MNXR3051

2. O-succinylhomoserine lyase reversible (SHSL1r), EC 4.2.99.9
   L-cysteine + O-Succinyl-L-homoserine ⇌ L-cystathionine + H+ + Succinate  (cytosol)
   Genes: WCK_RS21650 or WP_001295694.1
   MetaNetX MNXR15065

3. cystathionine b-lyase (CYSTL), EC 4.4.1.8
   L-cystathionine + H2O → L-homocysteine + Ammonium + Pyruvate  (cytosol)
   Genes: 1169329.3.3875_18.peg
   MetaNetX MNXR93712

4. Adenosylhomocysteinase (AHC), EC 3.3.1.1
   S-Adenosyl-L-homocysteine + H2O ⇌ Adenosine + L-homocysteine  (cytosol)
   Genes: WP_001577960.1
   MetaNetX MNXR578

5. Cystathionine Beta-Synthase (CYSTS), EC 4.2.1.22
   L-homocysteine + L-serine → L-cystathionine + H2O  (cytosol)
   Genes: 1169329.3.3214_5.peg or 1169329.3.3221_5.peg
   Rhea 10115; KEGG R01290; MetaNetX MNXR97019

6. Methionine Synthase (METS), EC 2.1.1.13
   5-Methyltetrahydrofolate + L-homocysteine → H+ + L-methionine + 5,6,7,8-Tetrahydrofolate  (cytosol)
   Genes: 1169329.3.253.peg
   Rhea 11175; KEGG R00946; MetaNetX MNXR101481

7. Methionine Adenosyltransferase (METAT), EC 2.5.1.6
   ATP + H2O + L-methionine → S-Adenosyl-L-methionine + phosphate + Diphosphate  (cytosol)
   Genes: WCK_RS04505
   Rhea 21083; KEGG R00177; MetaNetX MNXR101407

8. Methyltransferase (5MTHCYST), EC 2.1.1.-
   5 Methyltetrahydropteroyltri L glutamate + S-Adenosyl-L-homocysteine + H+ ⇌ S-Adenosyl-L-methionine + Tetrahydropteroyltri L glutamate  (cytosol)
   Genes: WCK_RS22235 or WP_001577408.1
   MetaNetX MNXR29256

9. S-adenosyl-L-methionine:(S)-coclaurine-N-methyltransferase (AMETCMT)
   S-Adenosyl-L-methionine + (S)-Coclaurine ⇌ S-Adenosyl-L-homocysteine + H+ + (S)-N-Methylcoclaurine  (cytosol)
   Genes: WP_001578360.1 or WCK_RS11770

10. S-adenosylhomocysteine nucleosidase reversible (AHCYSNS_r), EC 3.2.2.9
   S-Adenosyl-L-homocysteine + H2O ⇌ Adenine + S-Ribosyl-L-homocysteine  (cytosol)
   Genes: WCK_RS18655 and WCK_RS18655
   MetaNetX MNXR579

11. S-ribosylhomocysteine cleavage enzyme (RHCCE), EC 4.4.1.21
   S-Ribosyl-L-homocysteine → 4,5-dihydroxy-2,3-pentanedione + L-homocysteine  (cytosol)
   Genes: WP_001130211.1 or WCK_RS05805
   MetaNetX MNXR4623

12. 5 methyltetrahydropteroyltriglutamate homocysteine S methyltransferase (MTHPTGHM), EC 2.1.1.14
   5 Methyltetrahydropteroyltri L glutamate + L-homocysteine → L-methionine + Tetrahydropteroyltri L glutamate  (cytosol)
   Genes: 1169329.3.62_18.peg
   MetaNetX MNXR7613

13. methionine g lyase (METGL), EC 4.4.1.11
   H2O + L-methionine → 2-Oxobutanoate + Methanethiol + Ammonium  (cytosol)
   Genes: WCK_RS09615
   MetaNetX MNXR83302

14. O-succinylhomoserine lyase (elimination), reversible (SHSL4r), EC 4.2.99.9
   H2O + O-Succinyl-L-homoserine ⇌ 2-Oxobutanoate + H+ + Ammonium + Succinate  (cytosol)
   Genes: WP_001295694.1 or WCK_RS21650
   MetaNetX MNXR84197

15. L-methionine methanethiol-lyase (METML)
   L-methionine ⇌ 2-Aminobut-2-enoate + Methanethiol  (cytosol)
   Genes: WCK_RS09615

16. L-methionine-S-oxide reductase, reversible (METSOXR1r), EC 1.8.4.13, 1.8.4.14
   L-Methionine Sulfoxide + Reduced thioredoxin ⇌ H2O + L-methionine + Oxidized thioredoxin  (cytosol)
   Genes: WCK_RS20235
   MetaNetX MNXR83306

17. cysteine synthase (Thiosulfate) (CYSS3r), EC 2.5.1.47
   O-Acetyl-L-serine + Reduced thioredoxin + thiosulfate(2-) ⇌ Acetate + L-cysteine + H+ + Sulfite + Oxidized thioredoxin  (cytosol)
   Genes: WCK_RS07205
   MetaNetX MNXR82091

18. Cysteine Desulfhydrase (CYSDS), EC 4.4.1.1
   L-cysteine + H2O → Hydrogen sulfide + Ammonium + Pyruvate  (cytosol)
   Genes: WCK_RS04035 or WP_001335856.1
   MetaNetX MNXR82085

19. cysteine synthase (CYSS), EC 2.5.1.47
   O-Acetyl-L-serine + Hydrogen sulfide → Acetate + L-cysteine + H+  (cytosol)
   Genes: 1169329.3.3214_5.peg or 1169329.3.3221_5.peg
   MetaNetX MNXR30965

20. Cysteine Transaminase (CYSTA), EC 2.6.1.1, 2.6.1.3
   2-Oxoglutarate + L-cysteine ⇌ L-glutamate + 3-mercaptopyruvate  (cytosol)
   Genes: WP_001577402.1
   KEGG R00896; MetaNetX MNXR96990

21. 2-keto-4-methylthiobutyrate transamination (UNK3), EC 2.6.1.5, 2.6.1.57
   2-keto-4-methylthiobutyrate + L-glutamate → 2-Oxoglutarate + L-methionine  (cytosol)
   Genes: WCK_RS16290
   KEGG R07396; MetaNetX MNXR95923

22. 3-Mercaptopyruvate:Cyanide Sulfurtransferase (HMR_6515), EC 2.8.1.2
   3-mercaptopyruvate + Sulfite → Pyruvate + thiosulfate(2-)  (cytosol)
   Genes: WCK_RS15505 or WP_000951213.1
   Rhea 21743; KEGG R03105

23. 3-sulfolactate bisulfite-lyase (SLBSL)
   3-Sulfolactate ⇌ H+ + Pyruvate + Sulfite  (cytosol)
   Genes: WP_001237796.1 or WCK_RS10970

24. 3-Mercaptolactate:NAD+ Oxidoreductase (MCLOR), EC 1.1.1.27
   3-Mercaptolactate + NAD+ ⇌ H+ + 3-mercaptopyruvate + NADH  (cytosol)
   Genes: WCK_RS01040
   MetaNetX MNXR69411

25. 3-Mercaptopyruvate Sulfurtransferase (MCPST), EC 2.8.1.2
   hydrogen cyanide + 3-mercaptopyruvate → H+ + Pyruvate + thiocyanate  (cytosol)
   Genes: WCK_RS15505 or WP_000951213.1
   KEGG R03106; MetaNetX MNXR101422

26. O-Acetyl-L-homoserine succinate-lyase (adding cysteine) (METB1), EC 2.5.1.48
   O-Acetyl-L-homoserine + L-cysteine → Acetate + L-cystathionine + H+  (cytosol)
   Genes: 1169329.3.183.peg
   MetaNetX MNXR79604

27. S-adenosyl-L-methionine:S-adenosyl-L-methionine 3-amino-3-carboxypropyltransferase (AMTH3A3CPT)
   3 S-Adenosyl-L-methionine ⇌ 3 5-Methylthioadenosine + 4 H+ + Nicotianamine  (cytosol)
   Genes: WCK_RS07205

28. RE3009C
   Phosphoadenosine phosphosulfate + Reduced thioredoxin → 2 H+ + adenosine 3,5-bismonophosphate(4-) + Sulfite + Oxidized thioredoxin  (cytosol)
   Genes: (WCK_RS05425 and unknown gene) or (WP_000213028.1 or WP_000526517.1 or WP_001578081.1)
   MetaNetX MNXR83571

29. Serine acetyltransferase (EC 2.3.1.30) (SERATi)
   Acetyl-CoA + L-serine → O-Acetyl-L-serine + CoA  (cytosol)
   Genes: 1169329.3.1000_4.peg or 1169329.3.4496_1.peg
   MetaNetX MNXR4808

30. L-Serine Ammonia-Lyase Ec:4.3.1.17 (r0060)
   L-serine → Ammonium + Pyruvate  (cytosol)
   Genes: WP_000624292.1 or WP_000622115.1 or ((WCK_RS03520 or WCK_RS10145 or WCK_RS05260) and (WCK_RS03520 or WCK_RS10145 or WCK_RS05260))
   MetaNetX MNXR84190

Genes: WCK_RS22235, WP_001577408.1, WP_001577960.1, WCK_RS18655, WP_001578360.1, WCK_RS11770, WCK_RS07205, WCK_RS04035, WP_001335856.1, 1169329.3.3214_5.peg, 1169329.3.3221_5.peg, WP_001577402.1, 1169329.3.3875_18.peg, WCK_RS15505, WP_000951213.1, 1169329.3.247.peg, WCK_RS01040, WCK_RS04505, 1169329.3.183.peg, WCK_RS09615, 1169329.3.253.peg, WCK_RS20235, 1169329.3.62_18.peg, WCK_RS05425, WP_000213028.1, WP_000526517.1, WP_001578081.1, WP_001130211.1, WCK_RS05805, 1169329.3.1000_4.peg, 1169329.3.4496_1.peg, WCK_RS21650, WP_001295694.1, WP_001237796.1, WCK_RS10970, WCK_RS16290, WP_000624292.1, WP_000622115.1, WCK_RS03520, WCK_RS10145, WCK_RS05260